# Cardiolipin Biosynthesis CL(10:0/10:0/12:0/a-25:0) (SMP0175360, PW177052)

Organism: Homo sapiens
Category: Metabolic

## Summary
Cardiolipin (CL) is an important component of the inner mitochondrial membrane where it constitutes about 20% of the total lipid composition. It is essential for the optimal function of numerous enzymes that are involved in mitochondrial energy metabolism (Wikipedia). Cardiolipin biosynthesis occurs mainly in the mitochondria, but there also exists an alternative synthesis route for CDP-diacylglycerol that takes place in the endoplasmic reticulum. This second route may supplement this pathway. All membrane-localized enzymes are coloured dark green in the image. First, dihydroxyacetone phosphate (or glycerone phosphate) from glycolysis is used by the cytosolic enzyme glycerol-3-phosphate dehydrogenase [NAD(+)] to synthesize sn-glycerol 3-phosphate. Second, the mitochondrial outer membrane enzyme glycerol-3-phosphate acyltransferase esterifies an acyl-group to the sn-1 position of sn-glycerol 3-phosphate to form 1-acyl-sn-glycerol 3-phosphate (lysophosphatidic acid or LPA). Third, the enzyme 1-acyl-sn-glycerol-3-phosphate acyltransferase converts LPA into phosphatidic acid (PA or 1,2-diacyl-sn-glycerol 3-phosphate) by esterifying an acyl-group to the sn-2 position of the glycerol backbone. PA is then transferred to the inner mitochondrial membrane to continue cardiolipin synthesis. Fourth, magnesium-dependent phosphatidate cytidylyltransferase catalyzes the conversion of PA into CDP-diacylglycerol. Fifth, CDP-diacylglycerol--glycerol-3-phosphate 3-phosphatidyltransferase synthesizes phosphatidylglycerophosphate (PGP). Sixth, phosphatidylglycerophosphatase and protein-tyrosine phosphatase dephosphorylates PGP to form phosphatidylglycerol (PG). Last, cardiolipin synthase catalyzes the synthesis of cardiolipin by transferring a phosphatidyl group from a second CDP-diacylglycerol to PG. It requires a divalent metal cation cofactor.

## Reactions among these elements
1. Dihydroxyacetone phosphate + NADH => Glycerol 3-phosphate + NAD; enzyme: Glycerol-3-phosphate dehydrogenase [NAD(+)], cytoplasmic (GPD1)
2. Decanoyl-CoA + Glycerol 3-phosphate => Coenzyme A + LysoPA(10:0/0:0); enzyme: Glycerol-3-phosphate acyltransferase (GPAM), glycerol-3-phosphate acyltransferase
3. LysoPA(10:0/0:0) + Decanoyl-CoA => Coenzyme A + PA(10:0/10:0); enzyme: 1-Acyl-sn-glycerol-3-phosphate acyltransferase epsilon

## Proteins
Glycerol-3-phosphate dehydrogenase [NAD(+)], cytoplasmic (GPD1, P21695); 1-Acyl-sn-glycerol-3-phosphate acyltransferase epsilon (AGPAT5, Q9NUQ2); Phosphatidate cytidylyltransferase 2 (CDS2, O95674); CDP-diacylglycerol--glycerol-3-phosphate 3-phosphatidyltransferase, mitochondrial (PGS1, Q32NB8); Phosphatidylglycerophosphatase and protein-tyrosine phosphatase 1 (PTPMT1, Q8WUK0); Cardiolipin synthase (CRLS1, Q9UJA2); Glycerol-3-phosphate acyltransferase

## Genes in the diagram
GPAM

## Metabolites
CDP-DG(10:0/10:0); Coenzyme A; Cytidine monophosphate; Cytidine triphosphate; Decanoyl-CoA; Dihydroxyacetone phosphate; Glycerol 3-phosphate; Hydrogen Ion; LysoPA(10:0/0:0); NAD; NADH; PA(10:0/10:0); PG(16:0/16:0); PGP(10:0/10:0); Phosphate; Pyrophosphate; Water

## References
PMID 16678169, PMID 21173190, PMID 22409430, PMID 18238778, PMID 16460752, PMID 24549054, PMID 7772607, PMID 14702039, PMID 17974005